Pentose and glucuronate interconversions in Escherichia coli 97 0259
Subsystem of AGORA2 Escherichia coli 97 0259, a genome-scale metabolic model of Escherichia coli 97 0259, version 2.01. It holds 30 reactions and 52 genes.

1. 2-dehydro-3-deoxy-D-pentonate aldolase
   2-Dehydro-3-deoxy-L-pentonate ⇌ glycolaldehyde + Pyruvate  (cytosol)
   Genes: WP_001198705.1

2. 2-Dehydro-3-deoxy-D-fuconate glycolaldehyde
   2-Dehydro-3-deoxy-D-fuconate ⇌ (R)-lactaldehyde + Pyruvate  (cytosol)
   Genes: WP_001198705.1

3. lacaldehyde reductase (R-propane-1,2-diol forming), EC 1.1.1.77
   proton + (R)-lactaldehyde + Nicotinamide adenine dinucleotide - reduced ⇌ (R)-propane-1,2-diol + Nicotinamide adenine dinucleotide  (cytosol)
   Genes: EC990741_RS09860 or WP_000013588.1
   MetaNetX MNXR30684

4. arabinose-5-phosphate isomerase, EC 5.3.1.13
   D-ribulose 5-phosphate(2-) ⇌ D-Arabinose 5-phosphate  (cytosol)
   Genes: (EC990741_RS16055 or EC990741_RS00295) or EC990741_RS10085
   MetaNetX MNXR300

5. ATP:D-arabinose 5-phosphotransferase
   D-Arabinose + ATP ⇌ ADP + D-Arabinose 5-phosphate + proton  (cytosol)
   Genes: EC990741_RS03715
   MetaNetX MNXR8073

6. altronate hydrolase, EC 4.2.1.7
   D-Altronate → 2-Dehydro-3-deoxy-D-gluconate + Water  (cytosol)
   Genes: WP_001424054.1 or EC990741_RS01030 or WP_001199382.1
   MetaNetX MNXR686

7. 2-dehydro-3-deoxygluconokinase, EC 2.7.1.178, 2.7.1.45
   2-Dehydro-3-deoxy-D-gluconate + ATP → 2-Dehydro-3-deoxy-D-gluconate 6-phosphate + ADP + proton  (cytosol)
   Genes: EC990741_RS07315

8. 2-deoxy-D-gluconate 3-dehydrogenase
   2-Dehydro-3-deoxy-D-gluconate + Nicotinamide adenine dinucleotide ⇌ 2,5-Diketo-3-deoxy-D-gluconate + proton + Nicotinamide adenine dinucleotide - reduced  (cytosol)
   Genes: WP_000603526.1 or EC990741_RS10080

9. L-arabinose isomerase, EC 5.3.1.4
   L-arabinose ⇌ L-Ribulose  (cytosol)
   Genes: (WP_000151738.1 or EC990741_RS02415) or (EC990741_RS19280 or EC990741_RS19370 or WP_001170663.1 or EC990741_RS17215)
   MetaNetX MNXR5440

10. 2-deoxy-D-gluconate 3-dehydrogenase
   2-Deoxy-D-gluconate + Nicotinamide adenine dinucleotide ⇌ 3-Dehydro-2-deoxy-D-gluconate + proton + Nicotinamide adenine dinucleotide - reduced  (cytosol)
   Genes: EC990741_RS10080 or WP_000603526.1

11. D ribose aldose ketose isomerase
   D-ribose ⇌ D-ribulose  (cytosol)
   Genes: EC990741_RS22205
   MetaNetX MNXR71594

12. L-Galactono-1,4-lactone:oxygen 3-oxidoreductase
   L-Galactono-1,4-lactone + O2 ⇌ L-ascorbate + Hydrogen peroxide + proton  (cytosol)
   Genes: WP_000853970.1

13. D-Gluconate:NAD+ 5-oxidoreductase
   D-gluconate + Nicotinamide adenine dinucleotide ⇌ 5-Dehydro-D-gluconate + proton + Nicotinamide adenine dinucleotide - reduced  (cytosol)
   Genes: WP_000998695.1

14. D-Galactono-1,4-lactone hydroxyacylhydrolase
   gamma-D-Galactonolactone + Water ⇌ D-Galactonate + proton  (cytosol)
   Genes: WP_000635545.1

15. ATP:D-galacturonate 1-phosphotransferase
   ATP + D-Galacturonate ⇌ ADP + D-Galacturonate 1-phosphate  (cytosol)
   Genes: WP_001295424.1

16. glucuronate isomerase (D-glucuronate), EC 5.3.1.12
   D-glucuronate ⇌ D-Fructuronate  (cytosol)
   Genes: EC990741_RS01035 or WP_000187442.1
   MetaNetX MNXR2849

17. Mannonate oxidoreductase, EC 1.1.1.57
   D-Mannonate + Nicotinamide adenine dinucleotide ⇌ D-Fructuronate + proton + Nicotinamide adenine dinucleotide - reduced  (cytosol)
   Genes: WP_001091937.1 or EC990741_RS01715 or WP_000208176.1 or EC990741_RS16815 or WP_000527776.1
   MetaNetX MNXR3421

18. glucuronate isomerase (D-galacturonate), EC 5.3.1.12
   D-Galacturonate ⇌ D-Tagaturonate  (cytosol)
   Genes: EC990741_RS01035 or WP_000187442.1
   MetaNetX MNXR84894

19. tagaturonate reductase, EC 1.1.1.58
   D-Altronate + Nicotinamide adenine dinucleotide ⇌ proton + Nicotinamide adenine dinucleotide - reduced + D-Tagaturonate  (cytosol)
   Genes: EC990741_RS16720 or WP_000854631.1
   MetaNetX MNXR4977

20. 3-keto-L-gulonate 6-phosphate decarboxylase, EC 4.1.1.85
   3-keto-L-gulonate-6-phosphate + proton → Carbon dioxide + L-Xylulose 5-phosphate  (cytosol)
   Genes: EC990741_RS11490
   MetaNetX MNXR3177

21. L-ribulose-5-phosphate 3-epimerase, EC 5.1.3.22, 5.-.-.-
   L-Ribulose 5-phosphate ⇌ L-Xylulose 5-phosphate  (cytosol)
   Genes: 869672.4.3682_38.peg
   MetaNetX MNXR5347

22. D-mannonate hydrolyase, EC 4.2.1.8
   D-Mannonate → 2-Dehydro-3-deoxy-D-gluconate + Water  (cytosol)
   Genes: EC990741_RS01710 or WP_000438562.1
   MetaNetX MNXR3617

23. ATP:D-ribulose-5-phosphate 1-phosphotransferase, EC 2.7.1.19
   ATP + D-ribulose 5-phosphate(2-) ⇌ ADP + proton + D-Ribulose 1,5-bisphosphate  (cytosol)
   Genes: WP_001274675.1 or EC990741_RS02045
   MetaNetX MNXR8268

24. L-ribulose-phosphate 4-epimerase, EC 5.1.3.4
   L-Ribulose 5-phosphate ⇌ D-xylulose 5-phosphate(2-)  (cytosol)
   Genes: WP_001170844.1 or EC990741_RS02410 or WP_000888650.1
   MetaNetX MNXR4588

25. Rhamnulokinase, EC 2.7.1.5
   ATP + L-xylulose ⇌ ADP + proton + L-Xylulose 1-phosphate  (cytosol)
   Genes: WP_000144115.1 or EC990741_RS04740
   MetaNetX MNXR73818

26. UDP-glucose 4,6-hydro-lyase (UDP-4-dehydro-6-deoxy-D-glucose-forming)
   UDPglucose ⇌ Water + UDP-4-dehydro-6-deoxy-D-glucose  (cytosol)
   Genes: WP_000438562.1 or EC990741_RS01710

27. UDPglucoseNAD+ oxidoreductase, EC 1.1.1.22
   Water + 2 Nicotinamide adenine dinucleotide + UDPglucose ⇌ 3 proton + 2 Nicotinamide adenine dinucleotide - reduced + UDP-D-glucuronate  (cytosol)
   Genes: WP_000704872.1 or EC990741_RS19260
   MetaNetX MNXR70030

28. xylose isomerase, EC 5.3.1.5
   aldehydo-D-xylose ⇌ D-xylulose  (cytosol)
   Genes: (EC990741_RS07530 or WP_001149572.1) or (WP_000789984.1 or EC990741_RS05430)
   MetaNetX MNXR93714

29. 3-Dehydro-L-gulonate:NAD+ 2-oxidoreductase, EC 1.1.1.130
   3-dehydro-L-gulonate + Nicotinamide adenine dinucleotide phosphate ⇌ (4R,5S)-4,5,6-trihydroxy-2,3-dioxohexanoate + proton + Nicotinamide adenine dinucleotide phosphate - reduced  (cytosol)
   Genes: (EC990741_RS07580 or WP_000869041.1) or (EC990741_RS07580 or WP_000869041.1)
   MetaNetX MNXR5409

30. 2,3 dioxo-L-gulonate reductase, EC 1.1.1.-
   (4R,5S)-4,5,6-trihydroxy-2,3-dioxohexanoate + proton + Nicotinamide adenine dinucleotide - reduced → 3-dehydro-L-gulonate + Nicotinamide adenine dinucleotide  (cytosol)
   Genes: (EC990741_RS07580 or WP_000869041.1) or (WP_000869041.1 or EC990741_RS07580)
   MetaNetX MNXR1722

Genes: WP_001198705.1, EC990741_RS07580, WP_000869041.1, EC990741_RS16055, EC990741_RS00295, EC990741_RS10085, WP_001424054.1, EC990741_RS01030, WP_001199382.1, EC990741_RS03715, WP_000151738.1, EC990741_RS02415, EC990741_RS19280, EC990741_RS19370, WP_001170663.1, EC990741_RS17215, EC990741_RS07315, WP_000603526.1, EC990741_RS10080, EC990741_RS22205, WP_000853970.1, WP_000998695.1, WP_000635545.1, WP_001295424.1, EC990741_RS01035, WP_000187442.1, EC990741_RS11490, EC990741_RS09860, WP_000013588.1, WP_001091937.1, EC990741_RS01715, WP_000208176.1, EC990741_RS16815, WP_000527776.1, EC990741_RS01710, WP_000438562.1, WP_001274675.1, EC990741_RS02045, 869672.4.3682_38.peg, WP_001170844.1, EC990741_RS02410, WP_000888650.1, WP_000144115.1, EC990741_RS04740, EC990741_RS16720, WP_000854631.1, WP_000704872.1, EC990741_RS19260, EC990741_RS07530, WP_001149572.1, WP_000789984.1, EC990741_RS05430